One subsystem of AGORA2 Klebsiella pneumoniae subsp pneumoniae ST512 K30BO, a genome-scale metabolic model of Klebsiella pneumoniae subsp pneumoniae ST512 K30BO, version 2.01: 8 reactions and 20 genes.
Reactions are grouped by the subsystem they have in other AGORA2 strains.

reaction | equation | compartment | EC | gene rule | PMID
N-acetylglutamate synthase | Acetyl-CoA + L-glutamate -> N-acetyl-L-glutamate(2-) + CoA + H+ | cytoplasm | 2.3.1.1 | BN18_RS04290 | -
Acetylornithine deacetylase, reversible | N(2)-acetyl-L-ornithine + H2O <-> Acetate + Ornithine | cytoplasm | 3.5.1.14, 3.5.1.16 | BN18_RS02865 or WP_002883011.1 or BN18_RS13340 or WP_002913766.1 or BN18_RS20255 or WP_002904596.1 | -
Glycine Amidinotransferase, Cytosolic | L-arginine + Glycine <-> guanidinoacetic acid + Ornithine | cytoplasm | 2.1.4.1 | WP_002913732.1 or BN18_RS02885 or BN18_RS01860 or BN18_RS12290 or WP_002887897.1 | -
ornithine carbamoyltransferase | Carbamoyl phosphate + Ornithine <-> L-citrulline + H+ + phosphate | cytoplasm | 2.1.3.3 | BN18_RS04870 | -
Ornithine Decarboxylase | H+ + Ornithine -> CO2 + Putrescine | cytoplasm | 4.1.1.17 | BN18_RS19640 or WP_004151766.1 or WP_002915990.1 or BN18_RS16715 | -
Spermidine Synthase | S-Adenosylmethioninamine + Putrescine -> 5-Methylthioadenosine + H+ + Spermidine | cytoplasm | 2.5.1.16 | BN18_RS09225 | -
N-acetyl-g-glutamyl-phosphate reductase | 2-acetamido-5-oxopentanoate + NADP+ + phosphate <-> N-acetyl-L-gamma-glutamyl phosphate(3-) + H+ + NADPH | cytoplasm | 1.2.1.38 | WP_002883013.1 or BN18_RS02860 | -
L-Glutamate 5-Semialdehyde Dehydratase (Spontaneous) | L-Glutamate 5-semialdehyde -> 1-Pyrroline-5-carboxylate + H2O + H+ | cytoplasm | - | - | -

Subsystem: Urea cycle